Transport, periplasmatic in Veillonella sp oral taxon 158 str F0412
Subsystem of AGORA2 Veillonella sp oral taxon 158 str F0412, a genome-scale metabolic model of Veillonella sp oral taxon 158 str F0412, version 2.01. It holds 254 reactions.

1. meso-2,6-Diaminoheptanedioate diffusion extracellular to periplasm
   meso-2,6-Diaminoheptanedioate [extracellular space] ⇌ meso-2,6-Diaminoheptanedioate [periplasm]

2. meso-2,6-Diaminoheptanedioate transport via proton symport, reversible, periplasmatic
   meso-2,6-Diaminoheptanedioate [periplasm] + H+ [periplasm] ⇌ meso-2,6-Diaminoheptanedioate [cytosol] + H+ [cytosol]

3. N-acetyl-D-glucosamine diffusion extracellular to periplasm
   N-acetyl-D-glucosamine [extracellular space] ⇌ N-acetyl-D-glucosamine [periplasm]

4. N-Acetyl-D-glucosamine transport via PEP:Pyr PTS, periplasmatic
   N-acetyl-D-glucosamine [periplasm] + Phosphoenolpyruvate [cytosol] → N-acetyl-D-glucosamine 6-phosphate(2-) [cytosol] + Pyruvate [cytosol]

5. Transport of Pyruvate Reversible via Proton Symport, periplasmatic
   H+ [periplasm] + Pyruvate [periplasm] ⇌ H+ [cytosol] + Pyruvate [cytosol]

6. acetate diffusion extracellular to periplasm
   Acetate [extracellular space] ⇌ Acetate [periplasm]

7. acetate transporter, periplasmatic
   Acetate [periplasm] ⇌ Acetate [cytosol]

8. Adenosylcobalamin diffusion extracellular to periplasm
   Adenosylcobalamin [extracellular space] ⇌ Adenosylcobalamin [periplasm]

9. Adenosylcobalamin transport via ABC system, periplasmatic
   Adenosylcobalamin [periplasm] + ATP [cytosol] + H2O [cytosol] → Adenosylcobalamin [cytosol] + ADP [cytosol] + H+ [cytosol] + phosphate [cytosol]

10. 2-Oxoglutarate diffusion extracellular to periplasm
   2-Oxoglutarate [extracellular space] ⇌ 2-Oxoglutarate [periplasm]

11. 2-oxoglutarate reversible transport via symport, periplasmatic
   2-Oxoglutarate [periplasm] + H+ [periplasm] ⇌ 2-Oxoglutarate [cytosol] + H+ [cytosol]

12. L-alanyl-L-aspartate diffusion extracellular to periplasm
   L-alanyl-L-aspartate [extracellular space] ⇌ L-alanyl-L-aspartate [periplasm]

13. L-alanyl-L-aspartate transport via ABC system, periplasmatic
   L-alanyl-L-aspartate [periplasm] + ATP [cytosol] + H2O [cytosol] → ADP [cytosol] + L-alanyl-L-aspartate [cytosol] + H+ [cytosol] + phosphate [cytosol]

14. L-alanyl-L-glutamine diffusion extracellular to periplasm
   L-alanyl-L-glutamine [extracellular space] ⇌ L-alanyl-L-glutamine [periplasm]

15. L-alanyl-L-glutamine transport via ABC system, periplasmatic
   L-alanyl-L-glutamine [periplasm] + ATP [cytosol] + H2O [cytosol] → ADP [cytosol] + L-alanyl-L-glutamine [cytosol] + H+ [cytosol] + phosphate [cytosol]

16. L-alanyl-L-glutamate diffusion extracellular to periplasm
   L-alanyl-L-glutamate [extracellular space] ⇌ L-alanyl-L-glutamate [periplasm]

17. L-alanyl-L-glutamate transport via ABC system, periplasmatic
   L-alanyl-L-glutamate [periplasm] + ATP [cytosol] + H2O [cytosol] → ADP [cytosol] + L-alanyl-L-glutamate [cytosol] + H+ [cytosol] + phosphate [cytosol]

18. L-alanylglycine diffusion extracellular to periplasm
   L-alanylglycine [extracellular space] ⇌ L-alanylglycine [periplasm]

19. L-alanylglycine transport via ABC system, periplasmatic
   L-alanylglycine [periplasm] + ATP [cytosol] + H2O [cytosol] → ADP [cytosol] + L-alanylglycine [cytosol] + H+ [cytosol] + phosphate [cytosol]

20. L-alanyl-L-histidine diffusion extracellular to periplasm
   L-alanyl-L-histidine [extracellular space] ⇌ L-alanyl-L-histidine [periplasm]

21. L-alanyl-L-histidine transport via ABC system, periplasmatic
   L-alanyl-L-histidine [periplasm] + ATP [cytosol] + H2O [cytosol] → ADP [cytosol] + L-alanyl-L-histidine [cytosol] + H+ [cytosol] + phosphate [cytosol]

22. L-alanyl-L-leucine diffusion extracellular to periplasm
   L-alanyl-L-leucine [extracellular space] ⇌ L-alanyl-L-leucine [periplasm]

23. L-alanyl-L-leucine transport via ABC system, periplasmatic
   L-alanyl-L-leucine [periplasm] + ATP [cytosol] + H2O [cytosol] → ADP [cytosol] + L-alanyl-L-leucine [cytosol] + H+ [cytosol] + phosphate [cytosol]

24. L-alanyl-L-threonine diffusion extracellular to periplasm
   L-alanyl-L-threonine [extracellular space] ⇌ L-alanyl-L-threonine [periplasm]

25. L-alanyl-L-threonine transport via ABC system, periplasmatic
   L-alanyl-L-threonine [periplasm] + ATP [cytosol] + H2O [cytosol] → ADP [cytosol] + L-alanyl-L-threonine [cytosol] + H+ [cytosol] + phosphate [cytosol]

26. D-alanine diffusion extracellular to periplasm
   D-alanine [extracellular space] ⇌ D-alanine [periplasm]

27. D-Alanine Transport via Proton Symport, periplasmatic
   D-alanine [periplasm] + H+ [periplasm] ⇌ D-alanine [cytosol] + H+ [cytosol]

28. L-alanine diffusion extracellular to periplasm
   L-alanine [extracellular space] ⇌ L-alanine [periplasm]

29. Alanine-Sodium symporter, periplasmatic
   L-alanine [periplasm] + Sodium [periplasm] ⇌ L-alanine [cytosol] + Sodium [cytosol]

30. Allantoin diffusion extracellular to periplasm
   Allantoin [extracellular space] ⇌ Allantoin [periplasm]

31. Allatoin transport in via proton symport, periplasmatic
   Allantoin [periplasm] + H+ [periplasm] ⇌ Allantoin [cytosol] + H+ [cytosol]

32. Arbutin diffusion extracellular to periplasm
   Arbutin [extracellular space] ⇌ Arbutin [periplasm]

33. arbutin transport via PEP:Pyr PTS, periplasmatic
   Arbutin [periplasm] + Phosphoenolpyruvate [cytosol] → Arbutin 6-phosphate [cytosol] + Pyruvate [cytosol]

34. L-asparagine diffusion extracellular to periplasm
   L-asparagine [extracellular space] ⇌ L-asparagine [periplasm]

35. L-asparagine reversible transport via proton symport, periplasmatic
   L-asparagine [periplasm] + H+ [periplasm] ⇌ L-asparagine [cytosol] + H+ [cytosol]

36. L-aspartate diffusion extracellular to periplasm
   L-aspartate [extracellular space] ⇌ L-aspartate [periplasm]

37. L-aspartate reversible transport via proton symport, periplasmatic
   L-aspartate [periplasm] + H+ [periplasm] ⇌ L-aspartate [cytosol] + H+ [cytosol]

38. Biotin diffusion extracellular to periplasm
   Biotin [extracellular space] ⇌ Biotin [periplasm]

39. Biotin transport via ABC system, periplasmatic
   ATP [cytosol] + Biotin [periplasm] + H2O [cytosol] → ADP [cytosol] + Biotin [cytosol] + H+ [cytosol] + phosphate [cytosol]

40. butanesulfonate diffusion extracellular to periplasm
   butanesulfonate [extracellular space] ⇌ butanesulfonate [periplasm]

41. butanesulfonate transport via ABC system, periplasmatic
   ATP [cytosol] + butanesulfonate [periplasm] + H2O [cytosol] → ADP [cytosol] + butanesulfonate [cytosol] + H+ [cytosol] + phosphate [cytosol]

42. Benzamide transport via proton symport, periplasm
   Benzamide [periplasm] + H+ [periplasm] ⇌ Benzamide [cytosol] + H+ [cytosol]

43. beta-glucuronidase reaction product export Benzoate, periplasmatic
   benzoate [cytosol] → benzoate [periplasm]

44. benzoate diffusion extracellular to periplasm
   benzoate [extracellular space] ⇌ benzoate [periplasm]

45. calcium(2+) diffusion extracellular to periplasm, EC 3.6.3.8
   calcium(2+) [extracellular space] ⇌ calcium(2+) [periplasm]

46. Calcium transport via proton antiport, irreversible, periplasmatic
   calcium(2+) [periplasm] + H+ [cytosol] → calcium(2+) [cytosol] + H+ [periplasm]

47. Cob(I)alamin diffusion extracellular to periplasm
   Cob(I)alamin [extracellular space] ⇌ Cob(I)alamin [periplasm]

48. Cob(1)alamin transport via ABC system, periplasmatic, EC 3.6.3.33
   ATP [cytosol] + Cob(I)alamin [periplasm] + H2O [cytosol] → ADP [cytosol] + Cob(I)alamin [cytosol] + H+ [cytosol] + phosphate [cytosol]

49. Cob(II)alamin diffusion extracellular to periplasm
   Cob(II)alamin [extracellular space] ⇌ Cob(II)alamin [periplasm]

50. Cob(II)alamin transport via ABC system, periplasmatic
   ATP [cytosol] + Cob(II)alamin [periplasm] + H2O [cytosol] → ADP [cytosol] + Cob(II)alamin [cytosol] + H+ [cytosol] + phosphate [cytosol]

51. cadmium transport out via ABC system, periplasmatic
   ATP [cytosol] + Cadmium [cytosol] + H2O [cytosol] → ADP [cytosol] + Cadmium [periplasm] + H+ [cytosol] + phosphate [cytosol]

52. Cadmium diffusion extracellular to periplasm
   Cadmium [extracellular space] ⇌ Cadmium [periplasm]

53. L-cysteinylglycine diffusion extracellular to periplasm
   L-cysteinylglycine [extracellular space] ⇌ L-cysteinylglycine [periplasm]

54. L-cysteinylglycine transport via ABC system, periplasmatic
   ATP [cytosol] + L-cysteinylglycine [periplasm] + H2O [cytosol] → ADP [cytosol] + L-cysteinylglycine [cytosol] + H+ [cytosol] + phosphate [cytosol]

55. Citrate diffusion extracellular to periplasm
   Citrate [extracellular space] ⇌ Citrate [periplasm]

56. iron (III) dicitrate transport via ABC system, periplasmatic
   ATP [cytosol] + 2 Citrate [periplasm] + Fe3+ [periplasm] + H2O [cytosol] → ADP [cytosol] + 2 Citrate [cytosol] + Fe3+ [cytosol] + H+ [cytosol] + phosphate [cytosol]

57. Chloride diffusion extracellular to periplasm
   Chloride [extracellular space] ⇌ Chloride [periplasm]

58. Major Facilitator(MFS) TCDB:2.A.1.14.6, periplasmatic
   Chloride [periplasm] ⇌ Chloride [cytosol]

59. carbon dioxide diffusion extracellular to periplasm
   CO2 [extracellular space] ⇌ CO2 [periplasm]

60. CO2 Transporter via Diffusion, periplasmatic
   CO2 [periplasm] ⇌ CO2 [cytosol]

61. Co2+ diffusion extracellular to periplasm
   Co2+ [extracellular space] ⇌ Co2+ [periplasm]

62. cobalt transport in/out via permease (no H+), periplasmatic
   Co2+ [cytosol] ⇌ Co2+ [periplasm]

63. cytosine diffusion extracellular to periplasm
   cytosine [extracellular space] ⇌ cytosine [periplasm]

64. cytosine transport in via proton symport, periplasmatic
   cytosine [periplasm] + H+ [periplasm] → cytosine [cytosol] + H+ [cytosol]

65. Cu2+ diffusion extracellular to periplasm
   Cu2+ [extracellular space] ⇌ Cu2+ [periplasm]

66. Copper transport via ABC system, periplasmatic
   ATP [cytosol] + Cu2+ [periplasm] + H2O [cytosol] → ADP [cytosol] + Cu2+ [cytosol] + H+ [cytosol] + phosphate [cytosol]

67. Copper export via ATPase, periplasmatic
   ATP [cytosol] + Cu2+ [cytosol] + H2O [cytosol] → ADP [cytosol] + Cu2+ [periplasm] + H+ [cytosol] + phosphate [cytosol]

68. 2-deoxy-D-ribose diffusion extracellular to periplasm
   2-deoxy-D-ribose [extracellular space] ⇌ 2-deoxy-D-ribose [periplasm]

69. Deoxyribose transport via ABC system, periplasmatic
   ATP [cytosol] + 2-deoxy-D-ribose [periplasm] + H2O [cytosol] → ADP [cytosol] + 2-deoxy-D-ribose [cytosol] + H+ [cytosol] + phosphate [cytosol]

70. ethanesulfonate diffusion extracellular to periplasm
   ethanesulfonate [extracellular space] ⇌ ethanesulfonate [periplasm]

71. ethanesulfonate transport via ABC system, periplasmatic
   ATP [cytosol] + ethanesulfonate [periplasm] + H2O [cytosol] → ADP [cytosol] + ethanesulfonate [cytosol] + H+ [cytosol] + phosphate [cytosol]

72. Fe2+ diffusion extracellular to periplasm
   Fe2+ [extracellular space] ⇌ Fe2+ [periplasm]

73. iron (II) transport via ABC system, periplasmatic
   ATP [cytosol] + Fe2+ [periplasm] + H2O [cytosol] → ADP [cytosol] + Fe2+ [cytosol] + H+ [cytosol] + phosphate [cytosol]

74. Fe3+ diffusion extracellular to periplasm
   Fe3+ [extracellular space] ⇌ Fe3+ [periplasm]

75. iron (III) transport via ABC system, periplasmatic, EC 3.6.3.30
   ATP [cytosol] + Fe3+ [periplasm] + H2O [cytosol] → ADP [cytosol] + Fe3+ [cytosol] + H+ [cytosol] + phosphate [cytosol]

76. Folate diffusion extracellular to periplasm
   Folate [extracellular space] ⇌ Folate [periplasm]

77. FOLt, periplasmatic
   Folate [periplasm] + H+ [periplasm] ⇌ Folate [cytosol] + H+ [cytosol]

78. Formate diffusion extracellular to periplasm
   Formate [extracellular space] ⇌ Formate [periplasm]

79. formate transport via diffusion, periplasmatic
   Formate [periplasm] ⇌ Formate [cytosol]

80. D-Fructose diffusion extracellular to periplasm
   D-Fructose [extracellular space] ⇌ D-Fructose [periplasm]

81. D-fructose transport via PEP:Pyr PTS, periplasmatic
   D-Fructose [periplasm] + Phosphoenolpyruvate [cytosol] → D-Fructose 1-phosphate [cytosol] + Pyruvate [cytosol]

82. Fumarate diffusion extracellular to periplasm
   Fumarate [extracellular space] ⇌ Fumarate [periplasm]

83. fumarate reversible transport via symport, periplasmatic
   Fumarate [periplasm] + H+ [periplasm] ⇌ Fumarate [cytosol] + H+ [cytosol]

84. galactitol diffusion extracellular to periplasm
   galactitol [extracellular space] ⇌ galactitol [periplasm]

85. Galactitol transport via PEP:Pyr PTS, periplasmatic
   galactitol [periplasm] + Phosphoenolpyruvate [cytosol] → Galactitol 1-phosphate [cytosol] + Pyruvate [cytosol]

86. D-Glucosamine diffusion extracellular to periplasm
   D-Glucosamine [extracellular space] ⇌ D-Glucosamine [periplasm]

87. D-glucosamine transport via PEP:Pyr PTS, periplasmatic
   D-Glucosamine [periplasm] + Phosphoenolpyruvate [cytosol] → D-Glucosamine 6-phosphate [cytosol] + Pyruvate [cytosol]

88. D-glucose diffusion extracellular to periplasm
   D-glucose [extracellular space] ⇌ D-glucose [periplasm]

89. D-glucose transport via PEP:Pyr PTS, periplasmatic
   D-glucose [periplasm] + Phosphoenolpyruvate [cytosol] → D-Glucose 6-phosphate [cytosol] + Pyruvate [cytosol]

90. L-glutamine diffusion extracellular to periplasm
   L-glutamine [extracellular space] ⇌ L-glutamine [periplasm]

91. L-glutamine transport via ABC system, periplasmatic, EC 3.6.3.21
   ATP [cytosol] + L-glutamine [periplasm] + H2O [cytosol] → ADP [cytosol] + L-glutamine [cytosol] + H+ [cytosol] + phosphate [cytosol]

92. L-glutamate diffusion extracellular to periplasm
   L-glutamate [extracellular space] ⇌ L-glutamate [periplasm]

93. Na+/glutamate symport (reversible), periplasmatic
   L-glutamate [periplasm] + Sodium [periplasm] ⇌ L-glutamate [cytosol] + Sodium [cytosol]

94. Glycyl-L-asparagine diffusion extracellular to periplasm
   Glycyl-L-asparagine [extracellular space] ⇌ Glycyl-L-asparagine [periplasm]

95. Glycyl-L-asparagine transport via ABC system, periplasmatic
   ATP [cytosol] + Glycyl-L-asparagine [periplasm] + H2O [cytosol] → ADP [cytosol] + Glycyl-L-asparagine [cytosol] + H+ [cytosol] + phosphate [cytosol]

96. Glycyl-L-aspartate diffusion extracellular to periplasm
   Glycyl-L-aspartate [extracellular space] ⇌ Glycyl-L-aspartate [periplasm]

97. Glycyl-L-aspartate transport via ABC system, periplasmatic
   ATP [cytosol] + Glycyl-L-aspartate [periplasm] + H2O [cytosol] → ADP [cytosol] + Glycyl-L-aspartate [cytosol] + H+ [cytosol] + phosphate [cytosol]

98. Gly-Cys diffusion extracellular to periplasm
   Gly-Cys [extracellular space] ⇌ Gly-Cys [periplasm]

99. Gly-Cys ABC transporter, periplasmatic
   ATP [cytosol] + Gly-Cys [periplasm] + H2O [cytosol] → ADP [cytosol] + Gly-Cys [cytosol] + H+ [cytosol] + phosphate [cytosol]

100. Glycerol diffusion extracellular to periplasm
   Glycerol [extracellular space] ⇌ Glycerol [periplasm]

101. Glycerol Transport via Channel, periplasmatic
   Glycerol [cytosol] ⇌ Glycerol [periplasm]

102. Glycyl-L-glutamine diffusion extracellular to periplasm
   Glycyl-L-glutamine [extracellular space] ⇌ Glycyl-L-glutamine [periplasm]

103. Glycyl-L-glutamine transport via ABC system, periplasmatic
   ATP [cytosol] + Glycyl-L-glutamine [periplasm] + H2O [cytosol] → ADP [cytosol] + Glycyl-L-glutamine [cytosol] + H+ [cytosol] + phosphate [cytosol]

104. Glycyl-L-glutamate diffusion extracellular to periplasm
   Glycyl-L-glutamate [extracellular space] ⇌ Glycyl-L-glutamate [periplasm]

105. Glycyl-L-glutamate transport via ABC system, periplasmatic
   ATP [cytosol] + Glycyl-L-glutamate [periplasm] + H2O [cytosol] → ADP [cytosol] + Glycyl-L-glutamate [cytosol] + H+ [cytosol] + phosphate [cytosol]

106. Glycylleucine diffusion extracellular to periplasm
   Glycylleucine [extracellular space] ⇌ Glycylleucine [periplasm]

107. Transport of Glycylleucine by the Apical Pept1 Amino Acid Transporters, periplasmatic
   Glycylleucine [periplasm] + H+ [periplasm] → Glycylleucine [cytosol] + H+ [cytosol]

108. Glycyl-L-methionine diffusion extracellular to periplasm
   Glycyl-L-methionine [extracellular space] ⇌ Glycyl-L-methionine [periplasm]

109. Glycyl-L-methionine transport via ABC system, periplasmatic
   ATP [cytosol] + Glycyl-L-methionine [periplasm] + H2O [cytosol] → ADP [cytosol] + Glycyl-L-methionine [cytosol] + H+ [cytosol] + phosphate [cytosol]

110. Glycylphenylalanine diffusion extracellular to periplasm
   Glycylphenylalanine [extracellular space] ⇌ Glycylphenylalanine [periplasm]

111. Glycyl-L-phenylalanine transport via ABC system, periplasmatic
   ATP [cytosol] + Glycylphenylalanine [periplasm] + H2O [cytosol] → ADP [cytosol] + Glycylphenylalanine [cytosol] + H+ [cytosol] + phosphate [cytosol]

112. Glycylproline diffusion extracellular to periplasm
   Glycylproline [extracellular space] ⇌ Glycylproline [periplasm]

113. Glycyl-L-proline transport via ABC system, periplasmatic
   ATP [cytosol] + Glycylproline [periplasm] + H2O [cytosol] → ADP [cytosol] + Glycylproline [cytosol] + H+ [cytosol] + phosphate [cytosol]

114. Glycyl-L-tyrosine diffusion extracellular to periplasm
   Glycyl-L-tyrosine [extracellular space] ⇌ Glycyl-L-tyrosine [periplasm]

115. Glycyl-L-tyrosine transport via ABC system, periplasmatic
   ATP [cytosol] + Glycyl-L-tyrosine [periplasm] + H2O [cytosol] → ADP [cytosol] + Glycyl-L-tyrosine [cytosol] + H+ [cytosol] + phosphate [cytosol]

116. Glycine diffusion extracellular to periplasm
   Glycine [extracellular space] ⇌ Glycine [periplasm]

117. Glycine Reversible Transport via Proton Symport, periplasmatic
   Glycine [periplasm] + H+ [periplasm] ⇌ Glycine [cytosol] + H+ [cytosol]

118. Water diffusion extracellular to periplasm
   H2O [extracellular space] ⇌ H2O [periplasm]

119. H2O Transport via Diffusion, periplasmatic
   H2O [periplasm] ⇌ H2O [cytosol]

120. Hydrogen sulfide diffusion extracellular to periplasm
   Hydrogen sulfide [extracellular space] ⇌ Hydrogen sulfide [periplasm]

121. h2s transport (diffusion), periplasmatic
   Hydrogen sulfide [periplasm] ⇌ Hydrogen sulfide [cytosol]

122. hydrogen transport, periplasmatic
   Hydrogen [cytosol] ⇌ Hydrogen [periplasm]

123. Hydrogen diffusion extracellular to periplasm
   Hydrogen [extracellular space] ⇌ Hydrogen [periplasm]

124. hexanesulfonate diffusion extracellular to periplasm
   hexanesulfonate [extracellular space] ⇌ hexanesulfonate [periplasm]

125. hexanesulfonate transport via ABC system, periplasmatic
   ATP [cytosol] + H2O [cytosol] + hexanesulfonate [periplasm] → ADP [cytosol] + H+ [cytosol] + hexanesulfonate [cytosol] + phosphate [cytosol]

126. Mercury (Hg+2) ABC transporter, periplasmatic
   ATP [cytosol] + H2O [cytosol] + Hg2+ [cytosol] → ADP [cytosol] + H+ [cytosol] + Hg2+ [periplasm] + phosphate [cytosol]

127. Hg2+ diffusion extracellular to periplasm
   Hg2+ [extracellular space] ⇌ Hg2+ [periplasm]

128. L-histidine diffusion extracellular to periplasm
   L-histidine [extracellular space] ⇌ L-histidine [periplasm]

129. L-histidine reversible transport via proton symport, periplasmatic
   H+ [periplasm] + L-histidine [periplasm] ⇌ H+ [cytosol] + L-histidine [cytosol]

130. Hypoxanthine diffusion extracellular to periplasm
   Hypoxanthine [extracellular space] ⇌ Hypoxanthine [periplasm]

131. Hypoxanthine Transport, periplasmatic
   Hypoxanthine [periplasm] ⇌ Hypoxanthine [cytosol]

132. proton diffusion extracellular to periplasm
   H+ [extracellular space] ⇌ H+ [periplasm]

133. L-isoleucine diffusion extracellular to periplasm
   L-isoleucine [extracellular space] ⇌ L-isoleucine [periplasm]

134. L-isoleucine transport via ABC system, periplasmatic
   ATP [cytosol] + H2O [cytosol] + L-isoleucine [periplasm] → ADP [cytosol] + H+ [cytosol] + L-isoleucine [cytosol] + phosphate [cytosol]

135. L-isoleucine reversible transport via proton symport, periplasmatic
   H+ [periplasm] + L-isoleucine [periplasm] ⇌ H+ [cytosol] + L-isoleucine [cytosol]

136. Isethionic acid diffusion extracellular to periplasm
   Isethionic acid [extracellular space] ⇌ Isethionic acid [periplasm]

137. isethionate transport via ABC system, periplasmatic
   ATP [cytosol] + H2O [cytosol] + Isethionic acid [periplasm] → ADP [cytosol] + H+ [cytosol] + Isethionic acid [cytosol] + phosphate [cytosol]

138. potassium diffusion extracellular to periplasm
   potassium [extracellular space] ⇌ potassium [periplasm]

139. potassium transport via uniport reversible (facilitated diffusion), periplasmatic
   potassium [periplasm] ⇌ potassium [cytosol]

140. potassium proton antiporter irreversible, periplasmatic
   H+ [periplasm] + potassium [cytosol] → H+ [cytosol] + potassium [periplasm]

141. D-lactate diffusion extracellular to periplasm
   D-lactate [extracellular space] ⇌ D-lactate [periplasm]

142. D-Lactate Transport via Proton Symport, periplasmatic
   H+ [periplasm] + D-lactate [periplasm] ⇌ H+ [cytosol] + D-lactate [cytosol]

143. L-lactate diffusion extracellular to periplasm
   L-lactate [extracellular space] ⇌ L-lactate [periplasm]

144. L-Lactate Reversible Transport via Proton Symport, periplasmatic
   H+ [periplasm] + L-lactate [periplasm] ⇌ H+ [cytosol] + L-lactate [cytosol]

145. L-cysteate(1-) diffusion extracellular to periplasm
   L-cysteate(1-) [extracellular space] ⇌ L-cysteate(1-) [periplasm]

146. L-cysteate transport via ABC system, periplasmatic
   L-cysteate(1-) [periplasm] + ATP [cytosol] + H2O [cytosol] → L-cysteate(1-) [cytosol] + ADP [cytosol] + H+ [cytosol] + phosphate [cytosol]

147. L-leucine diffusion extracellular to periplasm
   L-leucine [extracellular space] ⇌ L-leucine [periplasm]

148. L-leucine transport via ABC system, periplasmatic
   ATP [cytosol] + H2O [cytosol] + L-leucine [periplasm] → ADP [cytosol] + H+ [cytosol] + L-leucine [cytosol] + phosphate [cytosol]

149. L-leucine reversible transport via proton symport, periplasmatic
   H+ [periplasm] + L-leucine [periplasm] ⇌ H+ [cytosol] + L-leucine [cytosol]

150. L-lysine diffusion extracellular to periplasm
   L-lysine [extracellular space] ⇌ L-lysine [periplasm]

151. L-lysine reversible transport via proton symport, periplasmatic
   H+ [periplasm] + L-lysine [periplasm] ⇌ H+ [cytosol] + L-lysine [cytosol]

152. Maltose diffusion extracellular to periplasm
   Maltose [extracellular space] ⇌ Maltose [periplasm]

153. maltose transport via PEP:Pyr PTS, periplasmatic
   Maltose [periplasm] + Phosphoenolpyruvate [cytosol] → Maltose 6-phosphate [cytosol] + Pyruvate [cytosol]

154. (S)-malate(2-) diffusion extracellular to periplasm
   L-malate [extracellular space] ⇌ L-malate [periplasm]

155. na1[c]/malate symporter, periplasmatic
   L-malate [periplasm] + Sodium [periplasm] ⇌ L-malate [cytosol] + Sodium [cytosol]

156. L-malate reversible transport via proton symport, periplasmatic
   H+ [periplasm] + L-malate [periplasm] ⇌ H+ [cytosol] + L-malate [cytosol]

157. D-Mannose diffusion extracellular to periplasm
   D-Mannose [extracellular space] ⇌ D-Mannose [periplasm]

158. D-mannose transport via PEP:Pyr PTS, periplasmatic
   D-Mannose [periplasm] + Phosphoenolpyruvate [cytosol] → D-Mannose 6-phosphate [cytosol] + Pyruvate [cytosol]

159. L-methionyl-L-alanine diffusion extracellular to periplasm
   L-methionyl-L-alanine [extracellular space] ⇌ L-methionyl-L-alanine [periplasm]

160. L-methionyl-L-alanine transport via ABC system, periplasmatic
   ATP [cytosol] + H2O [cytosol] + L-methionyl-L-alanine [periplasm] → ADP [cytosol] + H+ [cytosol] + L-methionyl-L-alanine [cytosol] + phosphate [cytosol]

161. L-methionine-R-sulfoxide diffusion extracellular to periplasm
   L-methionine-R-sulfoxide [extracellular space] ⇌ L-methionine-R-sulfoxide [periplasm]

162. L-methionine R-oxide transport via ABC system, periplasmatic
   ATP [cytosol] + H2O [cytosol] + L-methionine-R-sulfoxide [periplasm] → ADP [cytosol] + H+ [cytosol] + L-methionine-R-sulfoxide [cytosol] + phosphate [cytosol]

163. L-Methionine Sulfoxide diffusion extracellular to periplasm
   L-Methionine Sulfoxide [extracellular space] ⇌ L-Methionine Sulfoxide [periplasm]

164. L-methionine S-oxide transport via ABC system, periplasmatic
   ATP [cytosol] + H2O [cytosol] + L-Methionine Sulfoxide [periplasm] → ADP [cytosol] + H+ [cytosol] + L-Methionine Sulfoxide [cytosol] + phosphate [cytosol]

165. D-Methionine diffusion extracellular to periplasm
   D-Methionine [extracellular space] ⇌ D-Methionine [periplasm]

166. D-methionine transport via ABC system, periplasmatic
   ATP [cytosol] + H2O [cytosol] + D-Methionine [periplasm] → ADP [cytosol] + H+ [cytosol] + D-Methionine [cytosol] + phosphate [cytosol]

167. L-methionine diffusion extracellular to periplasm
   L-methionine [extracellular space] ⇌ L-methionine [periplasm]

168. L-methionine transport via ABC system, periplasmatic
   ATP [cytosol] + H2O [cytosol] + L-methionine [periplasm] → ADP [cytosol] + H+ [cytosol] + L-methionine [cytosol] + phosphate [cytosol]

169. magnesium diffusion extracellular to periplasm
   magnesium [extracellular space] ⇌ magnesium [periplasm]

170. magnesium transport via ABC system, periplasmatic
   ATP [cytosol] + H2O [cytosol] + magnesium [periplasm] → ADP [cytosol] + H+ [cytosol] + magnesium [cytosol] + phosphate [cytosol]

171. magnesium transport in/out via permease (no H+), periplasmatic
   magnesium [cytosol] ⇌ magnesium [periplasm]

172. Mn2+ diffusion extracellular to periplasm
   Mn2+ [extracellular space] ⇌ Mn2+ [periplasm]

173. manganese transport via ABC system, periplasmatic
   ATP [cytosol] + H2O [cytosol] + Mn2+ [periplasm] → ADP [cytosol] + H+ [cytosol] + Mn2+ [cytosol] + phosphate [cytosol]

174. manganese transport in via proton symport, periplasmatic
   H+ [periplasm] + Mn2+ [periplasm] → H+ [cytosol] + Mn2+ [cytosol]

175. D-Mannitol diffusion extracellular to periplasm
   D-Mannitol [extracellular space] ⇌ D-Mannitol [periplasm]

176. mannitol transport via PEP:Pyr PTS, periplasmatic
   D-Mannitol [periplasm] + Phosphoenolpyruvate [cytosol] → D-Mannitol 1-phosphate [cytosol] + Pyruvate [cytosol]

177. 3-(n-Morpholino)Propanesulfonic Acid diffusion extracellular to periplasm
   3-(n-Morpholino)Propanesulfonic Acid [extracellular space] ⇌ 3-(n-Morpholino)Propanesulfonic Acid [periplasm]

178. MOPS transport via ABC system, periplasmatic
   ATP [cytosol] + H2O [cytosol] + 3-(n-Morpholino)Propanesulfonic Acid [periplasm] → ADP [cytosol] + H+ [cytosol] + 3-(n-Morpholino)Propanesulfonic Acid [cytosol] + phosphate [cytosol]

179. methanesulfonate diffusion extracellular to periplasm
   methanesulfonate [extracellular space] ⇌ methanesulfonate [periplasm]

180. methanesulfonate transport via ABC system (periplasm), periplasmatic
   ATP [cytosol] + H2O [cytosol] + methanesulfonate [periplasm] → ADP [cytosol] + H+ [cytosol] + methanesulfonate [cytosol] + phosphate [cytosol]

181. Nitrous oxide diffusion extracellular to periplasm
   Nitrous oxide [extracellular space] ⇌ Nitrous oxide [periplasm]

182. Sodium diffusion extracellular to periplasm
   Sodium [extracellular space] ⇌ Sodium [periplasm]

183. Nicotinic acid transport by proton symport reversible, periplasmatic
   H+ [cytosol] + Nicotinate [cytosol] ⇌ H+ [periplasm] + Nicotinate [periplasm]

184. Nicotinate diffusion extracellular to periplasm
   Nicotinate [extracellular space] ⇌ Nicotinate [periplasm]

185. sodium transport out via proton antiport, periplasmatic
   H+ [periplasm] + Sodium [cytosol] → H+ [cytosol] + Sodium [periplasm]

186. Transport of Ammonium ion, periplasmatic
   Ammonium [periplasm] ⇌ Ammonium [cytosol]

187. Ammonium diffusion extracellular to periplasm
   Ammonium [extracellular space] ⇌ Ammonium [periplasm]

188. Nitric oxide diffusion extracellular to periplasm
   Nitric oxide [extracellular space] ⇌ Nitric oxide [periplasm]

189. O2 transport in via diffusion, periplasmatic
   O2 [periplasm] → O2 [cytosol]

190. O2 diffusion extracellular to periplasm
   O2 [extracellular space] ⇌ O2 [periplasm]

191. Oxaloacetate diffusion extracellular to periplasm, EC 5.3.2.2
   Oxaloacetate [extracellular space] ⇌ Oxaloacetate [periplasm]

192. Oxaloacetate transport in via proton symport reversible, periplasmatic
   H+ [periplasm] + Oxaloacetate [periplasm] ⇌ H+ [cytosol] + Oxaloacetate [cytosol]

193. octadecanoate (n-C18:0) diffusion extracellular to periplasm
   octadecanoate (n-C18:0) [extracellular space] ⇌ octadecanoate (n-C18:0) [periplasm]

194. Octadecanoate transport via proton symport, periplasmatic
   H+ [periplasm] + octadecanoate (n-C18:0) [periplasm] → H+ [cytosol] + octadecanoate (n-C18:0) [cytosol]

195. Ornithine diffusion extracellular to periplasm
   Ornithine [extracellular space] ⇌ Ornithine [periplasm]

196. putrescine/ornithine antiporter, periplasmatic
   Ornithine [cytosol] + Putrescine [periplasm] ⇌ Ornithine [periplasm] + Putrescine [cytosol]

197. Lead diffusion extracellular to periplasm
   Lead [extracellular space] ⇌ Lead [periplasm]

198. Lead (Pb+2) ABC transporter, periplasmatic
   ATP [cytosol] + H2O [cytosol] + Lead [cytosol] → ADP [cytosol] + H+ [cytosol] + Lead [periplasm] + phosphate [cytosol]

199. Protoheme diffusion extracellular to periplasm
   Protoheme [extracellular space] ⇌ Protoheme [periplasm]

200. Heme transport via ABC system, periplasmatic
   ATP [cytosol] + H2O [cytosol] + Protoheme [periplasm] → ADP [cytosol] + H+ [cytosol] + Protoheme [cytosol] + phosphate [cytosol]

201. L-phenylalanine diffusion extracellular to periplasm
   L-phenylalanine [extracellular space] ⇌ L-phenylalanine [periplasm]

202. L-phenylalanine reversible transport via proton symport, periplasmatic
   H+ [periplasm] + L-phenylalanine [periplasm] ⇌ H+ [cytosol] + L-phenylalanine [cytosol]

203. phosphate transport via ABC system, periplasmatic
   ATP [cytosol] + H2O [cytosol] + phosphate [periplasm] → ADP [cytosol] + H+ [cytosol] + 2 phosphate [cytosol]

204. Transport of Orthophosphate, periplasmatic
   H+ [periplasm] + phosphate [periplasm] ⇌ H+ [cytosol] + phosphate [cytosol]

205. hydrogenphosphate diffusion extracellular to periplasm
   phosphate [extracellular space] ⇌ phosphate [periplasm]

206. Propionate transport via proton symport reversible, periplasmatic
   H+ [cytosol] + Propionate [cytosol] ⇌ H+ [periplasm] + Propionate [periplasm]

207. propionate diffusion extracellular to periplasm
   Propionate [extracellular space] ⇌ Propionate [periplasm]

208. Diphosphate export via proton symport, periplasmatic
   H+ [cytosol] + Diphosphate [cytosol] → H+ [periplasm] + Diphosphate [periplasm]

209. Diphosphate diffusion extracellular to periplasm
   Diphosphate [extracellular space] ⇌ Diphosphate [periplasm]

210. L-proline diffusion extracellular to periplasm
   L-proline [extracellular space] ⇌ L-proline [periplasm]

211. proline transporter, periplasmatic
   Sodium [periplasm] + L-proline [periplasm] ⇌ Sodium [cytosol] + L-proline [cytosol]

212. Putrescine diffusion extracellular to periplasm
   Putrescine [extracellular space] ⇌ Putrescine [periplasm]

213. putrescine transport in via proton symport, periplasmatic
   H+ [periplasm] + Putrescine [periplasm] → H+ [cytosol] + Putrescine [cytosol]

214. pyruvate diffusion extracellular to periplasm
   Pyruvate [extracellular space] ⇌ Pyruvate [periplasm]

215. D-ribose diffusion extracellular to periplasm
   D-ribose [extracellular space] ⇌ D-ribose [periplasm]

216. D-ribose transport via ABC system, periplasmatic, EC 3.6.3.17
   ATP [cytosol] + H2O [cytosol] + D-ribose [periplasm] → ADP [cytosol] + H+ [cytosol] + phosphate [cytosol] + D-ribose [cytosol]

217. D-ribose transport out via ABC system, periplasmatic
   ATP [cytosol] + H2O [cytosol] + D-ribose [cytosol] → ADP [cytosol] + H+ [cytosol] + phosphate [cytosol] + D-ribose [periplasm]

218. Salicin diffusion extracellular to periplasm
   Salicin [extracellular space] ⇌ Salicin [periplasm]

219. salicin transport via PEP:Pyr PTS, periplasmatic
   Phosphoenolpyruvate [cytosol] + Salicin [periplasm] → Pyruvate [cytosol] + Salicin 6-phosphate [cytosol]

220. D-glucitol diffusion extracellular to periplasm
   D-glucitol [extracellular space] ⇌ D-glucitol [periplasm]

221. D sorbitol transport via PEPPyr PTS, periplasmatic
   Phosphoenolpyruvate [cytosol] + D-glucitol [periplasm] → Pyruvate [cytosol] + D-Sorbitol 6-phosphate [cytosol]

222. D-serine diffusion extracellular to periplasm
   D-serine [extracellular space] ⇌ D-serine [periplasm]

223. d_Serine transport via proton symport, periplasmatic
   H+ [periplasm] + D-serine [periplasm] ⇌ H+ [cytosol] + D-serine [cytosol]

224. L-serine diffusion extracellular to periplasm
   L-serine [extracellular space] ⇌ L-serine [periplasm]

225. L-serine reversible transport via proton symport, periplasmatic
   H+ [periplasm] + L-serine [periplasm] ⇌ H+ [cytosol] + L-serine [cytosol]

226. sulfate diffusion extracellular to periplasm
   sulfate [extracellular space] ⇌ sulfate [periplasm]

227. sulfate transport in via proton symport, periplasmatic
   H+ [periplasm] + sulfate [periplasm] ⇌ H+ [cytosol] + sulfate [cytosol]

228. Spermidine diffusion extracellular to periplasm
   Spermidine [extracellular space] ⇌ Spermidine [periplasm]

229. spermidine transport via ABC system, periplasmatic, EC 3.6.3.31
   ATP [cytosol] + H2O [cytosol] + Spermidine [periplasm] → ADP [cytosol] + H+ [cytosol] + phosphate [cytosol] + Spermidine [cytosol]

230. Succinate diffusion extracellular to periplasm
   Succinate [extracellular space] ⇌ Succinate [periplasm]

231. succinate transport via proton symport, periplasmatic
   H+ [periplasm] + Succinate [periplasm] ⇌ H+ [cytosol] + Succinate [cytosol]

232. Sucrose diffusion extracellular to periplasm
   Sucrose [extracellular space] ⇌ Sucrose [periplasm]

233. sucrose transport via PEP:Pyr PTS, periplasmatic
   Phosphoenolpyruvate [cytosol] + Sucrose [periplasm] → Pyruvate [cytosol] + Sucrose 6-phosphate [cytosol]

234. sulfoacetate diffusion extracellular to periplasm
   sulfoacetate [extracellular space] ⇌ sulfoacetate [periplasm]

235. sulfoacetate transport via ABC system, periplasmatic
   ATP [cytosol] + H2O [cytosol] + sulfoacetate [periplasm] → ADP [cytosol] + H+ [cytosol] + phosphate [cytosol] + sulfoacetate [cytosol]

236. Taurine diffusion extracellular to periplasm
   Taurine [extracellular space] ⇌ Taurine [periplasm]

237. taurine transport via ABC system, periplasmatic, EC 3.6.3.36
   ATP [cytosol] + H2O [cytosol] + Taurine [periplasm] → ADP [cytosol] + H+ [cytosol] + phosphate [cytosol] + Taurine [cytosol]

238. Thiamin diffusion extracellular to periplasm
   Thiamin [extracellular space] ⇌ Thiamin [periplasm]

239. Thiamine Transport in via Proton Antiport, periplasmatic
   H+ [cytosol] + Thiamin [periplasm] ⇌ H+ [periplasm] + Thiamin [cytosol]

240. Trehalose diffusion extracellular to periplasm
   Trehalose [extracellular space] ⇌ Trehalose [periplasm]

241. trehalose transport via PEP:Pyr PTS, periplasmatic, EC 2.7.1.69
   Phosphoenolpyruvate [cytosol] + Trehalose [periplasm] → Pyruvate [cytosol] + alpha,alpha-Trehalose 6-phosphate [cytosol]

242. tetradecanoate (n-C14:0) diffusion extracellular to periplasm
   tetradecanoate (n-C14:0) [extracellular space] ⇌ tetradecanoate (n-C14:0) [periplasm]

243. Tetradecanoate transport via proton symport, periplasmatic
   H+ [periplasm] + tetradecanoate (n-C14:0) [periplasm] → H+ [cytosol] + tetradecanoate (n-C14:0) [cytosol]

244. L-tyrosine diffusion extracellular to periplasm
   L-tyrosine [extracellular space] ⇌ L-tyrosine [periplasm]

245. L-tyrosine reversible transport via proton symport, periplasmatic
   H+ [periplasm] + L-tyrosine [periplasm] ⇌ H+ [cytosol] + L-tyrosine [cytosol]

246. uracil diffusion extracellular to periplasm
   uracil [extracellular space] ⇌ uracil [periplasm]

247. uracil transport in via proton symport, periplasmatic
   H+ [periplasm] + uracil [periplasm] → H+ [cytosol] + uracil [cytosol]

248. L-valine diffusion extracellular to periplasm
   L-valine [extracellular space] ⇌ L-valine [periplasm]

249. L-valine transport via ABC system, periplasmatic
   ATP [cytosol] + H2O [cytosol] + L-valine [periplasm] → ADP [cytosol] + H+ [cytosol] + phosphate [cytosol] + L-valine [cytosol]

250. L-valine reversible transport via proton symport, periplasmatic
   H+ [periplasm] + L-valine [periplasm] ⇌ H+ [cytosol] + L-valine [cytosol]

251. Xanthine diffusion extracellular to periplasm
   Xanthine [extracellular space] ⇌ Xanthine [periplasm]

252. xanthine transport in via proton symport, periplasmatic
   H+ [periplasm] + Xanthine [periplasm] ⇌ H+ [cytosol] + Xanthine [cytosol]

253. Zinc diffusion extracellular to periplasm
   Zinc [extracellular space] ⇌ Zinc [periplasm]

254. zinc transport via ABC system, periplasmatic, EC 3.6.3.5
   ATP [cytosol] + H2O [cytosol] + Zinc [periplasm] → ADP [cytosol] + H+ [cytosol] + phosphate [cytosol] + Zinc [cytosol]